Glycerophospholipid metabolism in an organism or community that the file does not name
Subsystem of AAA028A23 (joshamilton/Hamilton_acI_2017), a genome-scale metabolic model of an organism or community that the file does not name. It holds 4 reactions and 2 genes.
The model file names no subsystems; reactions are grouped by the subsystem or pathway that their identifiers have in BiGG, VMH, KEGG or MetaCyc, so a group may be only a fragment of its pathway.

- Glycerophosphoethanolamine → Glycerol-3-phosphate + Aminoethanol in the cytosol. sn-Glycero-3-phosphoethanolamine glycerophosphohydrolase (EC 3.1.4.2, 3.1.4.46), encoded by AAA028A23_CDS_1457.
- Glycerol-3-phosphate ⇌ Glycerone-phosphate in the cytosol. sn-Glycerol-3-phosphate:NADP+ 2-oxidoreductase (EC 1.1.1.94), encoded by AAA028A23_CDS_1247.
- Glycerol-3-phosphate ⇌ Glycerone-phosphate in the cytosol. sn-Glycerol-3-phosphate:NAD+ 2-oxidoreductase (EC 1.1.1.8, 1.1.1.94), encoded by AAA028A23_CDS_1247.
- Glycerophosphocholine → Glycerol-3-phosphate + Choline in the cytosol. sn-Glycero-3-phosphocholine glycerophosphohydrolase (EC 3.1.4.2, 3.1.4.46), encoded by AAA028A23_CDS_1457.

Genes: AAA028A23_CDS_1457, AAA028A23_CDS_1247